# Fatty acid metabolism - Rhinolophus ferrumequinum (greater horseshoe bat) (part 2 of 2)
KEGG pathway rfq01212
Organism: Rhinolophus ferrumequinum (greater horseshoe bat) (Eukaryotes > Animals > Mammals > Chiroptera)
Derived from the reference map by orthology, which does not show that the pathway is active here.

beta-Oxidation (module M00087, complete in this genome):
25) Butanoyl-CoA <=> Crotonoyl-CoA. Butanoyl-CoA + FAD <=> FADH2 + Crotonoyl-CoA (R01175, EC 1.3.3.6, 1.3.8.1, 1.3.8.7). Catalysed by acyl-CoA oxidase: ACOX1, ACOX3; butyryl-CoA dehydrogenase: ACADS; acyl-CoA dehydrogenase: ACADM; short-chain 2-methylacyl-CoA dehydrogenase: 117018663, ACADSB.
26) Crotonoyl-CoA <=> (S)-3-Hydroxybutanoyl-CoA. (S)-3-Hydroxybutanoyl-CoA <=> Crotonoyl-CoA + H2O (R03026, EC 4.2.1.17). Catalysed by enoyl-CoA hydratase: ECHS1; enoyl-CoA hydratase / 3-hydroxyacyl-CoA dehydrogenase / 3,2-trans-enoyl-CoA isomerase: EHHADH; enoyl-CoA hydratase / long-chain 3-hydroxyacyl-CoA dehydrogenase: HADHA.
27) (S)-3-Hydroxybutanoyl-CoA <=> Acetoacetyl-CoA. (S)-3-Hydroxybutanoyl-CoA + NAD+ <=> Acetoacetyl-CoA + NADH + H+ (R01975, EC 1.1.1.35). Catalysed by 3-hydroxyacyl-CoA dehydrogenase: HADH; enoyl-CoA hydratase / 3-hydroxyacyl-CoA dehydrogenase / 3,2-trans-enoyl-CoA isomerase: EHHADH.
28) Acetoacetyl-CoA <=> Acetyl-CoA. 2 Acetyl-CoA <=> CoA + Acetoacetyl-CoA (R00238, EC 2.3.1.16, 2.3.1.9). Catalysed by acetyl-CoA C-acetyltransferase: ACAT2, ACAT1; acetyl-CoA acyltransferase 2: ACAA2; acetyl-CoA acyltransferase: HADHB; acetyl-CoA acyltransferase 1: ACAA1.

Fatty acid elongation in mitochondria (module M00085, complete in this genome):
1) Acyl-CoA + Acetyl-CoA => 3-Oxoacyl-CoA. Acyl-CoA + Acetyl-CoA <=> CoA + 3-Oxoacyl-CoA (R00391, EC 2.3.1.16). Catalysed by acetyl-CoA acyltransferase 2: ACAA2; acetyl-CoA acyltransferase: HADHB.
2) 3-Oxoacyl-CoA => (3S)-3-Hydroxyacyl-CoA. (3S)-3-Hydroxyacyl-CoA + NAD+ <=> 3-Oxoacyl-CoA + NADH + H+ (R01778, EC 1.1.1.211, 1.1.1.35). Catalysed by 3-hydroxyacyl-CoA dehydrogenase: HADH; enoyl-CoA hydratase / long-chain 3-hydroxyacyl-CoA dehydrogenase: HADHA.
3) (3S)-3-Hydroxyacyl-CoA => trans-2,3-Dehydroacyl-CoA. (3S)-3-Hydroxyacyl-CoA <=> trans-2,3-Dehydroacyl-CoA + H2O (R02685, EC 4.2.1.17). Catalysed by enoyl-CoA hydratase: ECHS1; enoyl-CoA hydratase / long-chain 3-hydroxyacyl-CoA dehydrogenase: HADHA.
4) trans-2,3-Dehydroacyl-CoA => Acyl-CoA. Acyl-CoA + NADP+ <=> trans-2,3-Dehydroacyl-CoA + NADPH + H+ (R07162, EC 1.3.1.38). Catalysed by mitochondrial enoyl-[acyl-carrier protein] reductase / trans-2-enoyl-CoA reductase: MECR.
5) From the substrate of step 1: Butanoyl-CoA + Acetyl-CoA <=> 3-Oxohexanoyl-CoA. Reaction R01177 (ACAT2, ACAT1, ACAA2, HADHB, ACAA1), as in step 24 of module M00087.
6) 3-Oxohexanoyl-CoA <=> (S)-Hydroxyhexanoyl-CoA. Reaction R04748 (HADH, EHHADH, HADHA), as in step 23 of module M00087.
7) (S)-Hydroxyhexanoyl-CoA <=> trans-Hex-2-enoyl-CoA. Reaction R04749 (ECHS1, EHHADH, HADHA), as in step 22 of module M00087.
8) trans-Hex-2-enoyl-CoA => Hexanoyl-CoA. trans-Hex-2-enoyl-CoA + NADPH + H+ <=> Hexanoyl-CoA + NADP+ (R06985, EC 1.3.1.38). Catalysed by mitochondrial enoyl-[acyl-carrier protein] reductase / trans-2-enoyl-CoA reductase: MECR.
9) Hexanoyl-CoA + Acetyl-CoA <=> 3-Oxooctanoyl-CoA. Reaction R04747 (ACAA2, HADHB, ACAA1), as in step 20 of module M00087.
10) 3-Oxooctanoyl-CoA <=> (S)-3-Hydroxyoctanoyl-CoA. Reaction R04745 (HADH, EHHADH, HADHA), as in step 19 of module M00087.
11) (S)-3-Hydroxyoctanoyl-CoA <=> trans-Oct-2-enoyl-CoA. Reaction R04746 (ECHS1, EHHADH, HADHA), as in step 18 of module M00087.
12) trans-Oct-2-enoyl-CoA => Octanoyl-CoA. Octanoyl-CoA + NADP+ <=> trans-Oct-2-enoyl-CoA + NADPH + H+ (R03776, EC 1.3.1.38). Catalysed by mitochondrial enoyl-[acyl-carrier protein] reductase / trans-2-enoyl-CoA reductase: MECR.
13) Octanoyl-CoA + Acetyl-CoA <=> 3-Oxodecanoyl-CoA. Reaction R03778 (ACAA2, HADHB, ACAA1), as in step 16 of module M00087.
14) 3-Oxodecanoyl-CoA <=> (S)-Hydroxydecanoyl-CoA. Reaction R04743 (HADH, EHHADH, HADHA), as in step 15 of module M00087.
15) (S)-Hydroxydecanoyl-CoA <=> trans-Dec-2-enoyl-CoA. Reaction R04744 (ECHS1, EHHADH, HADHA), as in step 14 of module M00087.
16) trans-Dec-2-enoyl-CoA => Decanoyl-CoA. Decanoyl-CoA + NADP+ <=> trans-Dec-2-enoyl-CoA + NADPH + H+ (R04753, EC 1.3.1.38). Catalysed by mitochondrial enoyl-[acyl-carrier protein] reductase / trans-2-enoyl-CoA reductase: MECR.
17) Decanoyl-CoA + Acetyl-CoA <=> 3-Oxododecanoyl-CoA. Reaction R04742 (ACAA2, HADHB, ACAA1), as in step 12 of module M00087.
18) 3-Oxododecanoyl-CoA <=> (S)-3-Hydroxydodecanoyl-CoA. Reaction R04741 (HADH, EHHADH, HADHA), as in step 11 of module M00087.
19) (S)-3-Hydroxydodecanoyl-CoA <=> 2-trans-Dodecenoyl-CoA. Reaction R04170 (ECHS1, EHHADH, HADHA), as in step 10 of module M00087.
20) 2-trans-Dodecenoyl-CoA => Lauroyl-CoA. Lauroyl-CoA + NADP+ <=> 2-trans-Dodecenoyl-CoA + NADPH + H+ (R03856, EC 1.3.1.38). Catalysed by mitochondrial enoyl-[acyl-carrier protein] reductase / trans-2-enoyl-CoA reductase: MECR.
21) Lauroyl-CoA + Acetyl-CoA <=> 3-Oxotetradecanoyl-CoA. Reaction R03858 (ACAA2, HADHB, ACAA1), as in step 8 of module M00087.
22) 3-Oxotetradecanoyl-CoA <=> (S)-3-Hydroxytetradecanoyl-CoA. Reaction R04739 (HADH, EHHADH, HADHA), as in step 7 of module M00087.
23) (S)-3-Hydroxytetradecanoyl-CoA <=> trans-Tetradec-2-enoyl-CoA. Reaction R04740 (ECHS1, EHHADH, HADHA), as in step 6 of module M00087.
24) trans-Tetradec-2-enoyl-CoA => Tetradecanoyl-CoA. Tetradecanoyl-CoA + NADP+ <=> trans-Tetradec-2-enoyl-CoA + NADPH + H+ (R03989, EC 1.3.1.38). Catalysed by mitochondrial enoyl-[acyl-carrier protein] reductase / trans-2-enoyl-CoA reductase: MECR.
25) Tetradecanoyl-CoA + Acetyl-CoA <=> 3-Oxopalmitoyl-CoA. Reaction R03991 (ACAA2, HADHB, ACAA1), as in step 4 of module M00087.
26) 3-Oxopalmitoyl-CoA <=> (S)-3-Hydroxyhexadecanoyl-CoA. Reaction R04737 (HADH, EHHADH, HADHA), as in step 3 of module M00087.
27) (S)-3-Hydroxyhexadecanoyl-CoA <=> trans-Hexadec-2-enoyl-CoA. Reaction R04738 (ECHS1, EHHADH, HADHA), as in step 2 of module M00087.
28) trans-Hexadec-2-enoyl-CoA => Palmitoyl-CoA. Palmitoyl-CoA + NADP+ <=> trans-Hexadec-2-enoyl-CoA + NADPH + H+ (R01278, EC 1.3.1.38). Catalysed by mitochondrial enoyl-[acyl-carrier protein] reductase / trans-2-enoyl-CoA reductase: MECR.

beta-Oxidation, peroxisome, VLCFA (module M00861, complete in this genome):
1) (6Z,9Z,12Z,15Z,18Z,21Z)-Tetracosahexaenoyl-CoA => (2E,6Z,9Z,12Z,15Z,18Z,21Z)-Tetracosaheptaenoyl-CoA. (6Z,9Z,12Z,15Z,18Z,21Z)-Tetracosahexaenoyl-CoA + Oxygen <=> (2E,6Z,9Z,12Z,15Z,18Z,21Z)-Tetracosaheptaenoyl-CoA + Hydrogen peroxide (R07934, EC 1.3.3.6). Catalysed by acyl-CoA oxidase: ACOX1, ACOX3.
2) (2E,6Z,9Z,12Z,15Z,18Z,21Z)-Tetracosaheptaenoyl-CoA => (3R,6Z,9Z,12Z,15Z,18Z,21Z)-3-Hydroxytetracosahexaenoyl-CoA. (3R,6Z,9Z,12Z,15Z,18Z,21Z)-3-Hydroxytetracosahexaenoyl-CoA <=> (2E,6Z,9Z,12Z,15Z,18Z,21Z)-Tetracosaheptaenoyl-CoA + H2O (R07935, EC 4.2.1.119). Catalysed by (3R)-3-hydroxyacyl-CoA dehydrogenase / 3a,7a,12a-trihydroxy-5b-cholest-24-enoyl-CoA hydratase / enoyl-CoA hydratase 2: HSD17B4 (117024890).
3) (3R,6Z,9Z,12Z,15Z,18Z,21Z)-3-Hydroxytetracosahexaenoyl-CoA => (6Z,9Z,12Z,15Z,18Z,21Z)-3-Oxotetracosahexaenoyl-CoA. (3R,6Z,9Z,12Z,15Z,18Z,21Z)-3-Hydroxytetracosahexaenoyl-CoA + NAD+ <=> (6Z,9Z,12Z,15Z,18Z,21Z)-3-Oxotetracosahexaenoyl-CoA + NADH + H+ (R07936, EC 1.1.1.-). Catalysed by (3R)-3-hydroxyacyl-CoA dehydrogenase / 3a,7a,12a-trihydroxy-5b-cholest-24-enoyl-CoA hydratase / enoyl-CoA hydratase 2: HSD17B4.
4) (6Z,9Z,12Z,15Z,18Z,21Z)-3-Oxotetracosahexaenoyl-CoA => (4Z,7Z,10Z,13Z,16Z,19Z)-Docosahexaenoyl-CoA. (4Z,7Z,10Z,13Z,16Z,19Z)-Docosahexaenoyl-CoA + Acetyl-CoA <=> CoA + (6Z,9Z,12Z,15Z,18Z,21Z)-3-Oxotetracosahexaenoyl-CoA (R07937, EC 2.3.1.16, 2.3.1.176). Catalysed by acetyl-CoA acyltransferase 1: ACAA1; sterol carrier protein 2: SCP2 (117026926).
5) New starting compound: (6Z,9Z,12Z,15Z,18Z)-Tetracosapentaenoyl-CoA => (2E,6Z,9Z,12Z,15Z,18Z)-Tetracosahexaenoyl-CoA. (6Z,9Z,12Z,15Z,18Z)-Tetracosapentaenoyl-CoA + Oxygen <=> (2E,6Z,9Z,12Z,15Z,18Z)-Tetracosahexaenoyl-CoA + Hydrogen peroxide (R07950, EC 1.3.3.6). Catalysed by acyl-CoA oxidase: ACOX1, ACOX3.
6) (2E,6Z,9Z,12Z,15Z,18Z)-Tetracosahexaenoyl-CoA => (3R,6Z,9Z,12Z,15Z,18Z)-3-Hydroxytetracosapentaenoyl-CoA. (3R,6Z,9Z,12Z,15Z,18Z)-3-Hydroxytetracosapentaenoyl-CoA <=> (2E,6Z,9Z,12Z,15Z,18Z)-Tetracosahexaenoyl-CoA + H2O (R07951, EC 4.2.1.119). Catalysed by (3R)-3-hydroxyacyl-CoA dehydrogenase / 3a,7a,12a-trihydroxy-5b-cholest-24-enoyl-CoA hydratase / enoyl-CoA hydratase 2: HSD17B4.
7) (3R,6Z,9Z,12Z,15Z,18Z)-3-Hydroxytetracosapentaenoyl-CoA => (6Z,9Z,12Z,15Z,18Z)-3-Oxotetracosapentaenoyl-CoA. (3R,6Z,9Z,12Z,15Z,18Z)-3-Hydroxytetracosapentaenoyl-CoA + NAD+ <=> (6Z,9Z,12Z,15Z,18Z)-3-Oxotetracosapentaenoyl-CoA + NADH + H+ (R07952, EC 1.1.1.-). Catalysed by (3R)-3-hydroxyacyl-CoA dehydrogenase / 3a,7a,12a-trihydroxy-5b-cholest-24-enoyl-CoA hydratase / enoyl-CoA hydratase 2: HSD17B4.
8) (6Z,9Z,12Z,15Z,18Z)-3-Oxotetracosapentaenoyl-CoA => (4Z,7Z,10Z,13Z,16Z)-Docosapentaenoyl-CoA. (4Z,7Z,10Z,13Z,16Z)-Docosapentaenoyl-CoA + Acetyl-CoA <=> CoA + (6Z,9Z,12Z,15Z,18Z)-3-Oxotetracosapentaenoyl-CoA (R07953, EC 2.3.1.16, 2.3.1.176). Catalysed by acetyl-CoA acyltransferase 1: ACAA1; sterol carrier protein 2: SCP2.

Fatty acid biosynthesis, initiation (module M00082, complete in this genome):
1) Acetyl-CoA => Malonyl-CoA. ATP + Acetyl-CoA + HCO3- <=> ADP + Orthophosphate + Malonyl-CoA (R00742, EC 6.4.1.2). Catalysed by acetyl-CoA carboxylase / biotin carboxylase 1: ACACA (117013512).
2) Malonyl-CoA => Malonyl-[acyl-carrier protein]. Malonyl-CoA + Acyl-carrier protein <=> CoA + Malonyl-[acyl-carrier protein] (R01626, EC 2.3.1.39, 2.3.1.85). Catalysed by [acyl-carrier-protein] S-malonyltransferase: MCAT (117029457); fatty acid synthase, animal type: FASN.
3) From the substrate of step 1: Acetyl-CoA => Acetyl-[acyl-carrier protein]. Acetyl-CoA + Acyl-carrier protein <=> CoA + Acetyl-[acyl-carrier protein] (R01624, EC 2.3.1.85). Catalysed by fatty acid synthase, animal type: FASN.
4) Acetyl-[acyl-carrier protein] + Malonyl-[acyl-carrier protein] => Acetoacetyl-[acp]. Reaction R04355 (FASN, OXSM), as in step 1 of module M00083.

Further reactions:
- Hexadecanoic acid => Palmitoyl-CoA. ATP + Hexadecanoic acid + CoA <=> AMP + Palmitoyl-CoA + Diphosphate (R01280, EC 6.2.1.3). Catalysed by long-chain-fatty-acid---CoA ligase: ACSL6 (117016731), ACSL4 (117021453), ACSL1 (117021738), ACSL3 (117025968), ACSL5 (117035978); long-chain-fatty-acid---CoA ligase: ACSBG1 (117018801), ACSBG2 (117038151).
- Hexadecanoyl-[acp] => Hexadecanoic acid. Hexadecanoyl-[acp] + H2O <=> Acyl-carrier protein + Hexadecanoic acid (R01706, EC 2.3.1.85). Catalysed by fatty acid synthase, animal type: FASN.
- Hexadecanoyl-[acp] => 3-Oxostearoyl-[acp]. Hexadecanoyl-[acp] + Malonyl-[acyl-carrier protein] <=> 3-Oxostearoyl-[acp] + Acyl-carrier protein + CO2 (R07762, EC 2.3.1.179, 2.3.1.199). Catalysed by 3-oxoacyl-[acyl-carrier-protein] synthase II: OXSM; elongation of very long chain fatty acids protein 6: ELOVL6 (117021995).
- Palmitoyl-CoA => Hexadecanoic acid. Palmitoyl-CoA + H2O <=> CoA + Hexadecanoic acid (R01274, EC 3.1.2.22). Catalysed by palmitoyl-protein thioesterase: PPT2 (117017009), PPT1 (117026674).
- Palmitoyl-CoA => 3-Oxostearoyl-CoA. Malonyl-CoA + Palmitoyl-CoA <=> 3-Oxostearoyl-CoA + CoA + CO2 (R07758, EC 2.3.1.199). Catalysed by elongation of very long chain fatty acids protein 6: ELOVL6.
- 3-Oxostearoyl-CoA => 3-Hydroxyoctadecanoyl-CoA. 3-Oxostearoyl-CoA + NADPH + H+ <=> 3-Hydroxyoctadecanoyl-CoA + NADP+ (R07759, EC 1.1.1.330). Catalysed by 17beta-estradiol 17-dehydrogenase / very-long-chain 3-oxoacyl-CoA reductase: HSD17B12 (117030394), 117035381.
- 3-Hydroxyoctadecanoyl-CoA => (2E)-Octadecenoyl-CoA. 3-Hydroxyoctadecanoyl-CoA <=> (2E)-Octadecenoyl-CoA + H2O (R07760, EC 4.2.1.134). Catalysed by very-long-chain (3R)-3-hydroxyacyl-CoA dehydratase: HACD1 (117019229), HACD3 (117023515), HACD4 (117031491), HACD2 (117034318).
- (2E)-Octadecenoyl-CoA => Stearoyl-CoA. (2E)-Octadecenoyl-CoA + NADPH + H+ <=> Stearoyl-CoA + NADP+ (R07761, EC 1.3.1.93). Catalysed by very-long-chain enoyl-CoA reductase: TECR (117037956).
- Links Stearoyl-CoA and Oleoyl-CoA. Stearoyl-CoA + 2 Ferrocytochrome b5 + Oxygen + 2 H+ <=> Oleoyl-CoA + 2 Ferricytochrome b5 + 2 H2O (R02222, EC 1.14.19.1). Catalysed by stearoyl-CoA desaturase (Delta-9 desaturase): SCD5 (117022466), SCD (117035886).
- Linoleoyl-CoA => gamma-Linolenoyl-CoA. Linoleoyl-CoA + 2 Ferrocytochrome b5 + Oxygen + 2 H+ <=> gamma-Linolenoyl-CoA + 2 Ferricytochrome b5 + 2 H2O (R03814, EC 1.14.19.3). Catalysed by acyl-CoA 6-desaturase (Delta-6 desaturase): FADS2 (117030358).
- (9Z,12Z,15Z)-Octadecatrienoyl-CoA => (6Z,9Z,12Z,15Z)-Octadecatetraenoyl-CoA. (9Z,12Z,15Z)-Octadecatrienoyl-CoA + 2 Ferrocytochrome b5 + Oxygen + 2 H+ <=> (6Z,9Z,12Z,15Z)-Octadecatetraenoyl-CoA + 2 Ferricytochrome b5 + 2 H2O (R07933, EC 1.14.19.3). Catalysed by acyl-CoA 6-desaturase (Delta-6 desaturase): FADS2.
- Oleoyl-CoA => (6Z,9Z)-Octadecadienoyl-CoA. Oleoyl-CoA + 2 Ferrocytochrome b5 + Oxygen + 2 H+ <=> (6Z,9Z)-Octadecadienoyl-CoA + 2 Ferricytochrome b5 + 2 H2O (R12167, EC 1.14.19.3). Catalysed by acyl-CoA 6-desaturase (Delta-6 desaturase): FADS2.
- L-Palmitoylcarnitine => Palmitoyl-CoA. Palmitoyl-CoA + L-Carnitine <=> CoA + L-Palmitoylcarnitine (R01923, EC 2.3.1.21). Catalysed by carnitine O-palmitoyltransferase 1, liver isoform: CPT1A (117030155); carnitine O-palmitoyltransferase 2: CPT2 (117026851); carnitine O-palmitoyltransferase 1, muscle isoform: CPT1B (117028688); carnitine O-palmitoyltransferase 1, brain isoform: CPT1C (117034814).
- (9Z,12Z,15Z,18Z,21Z)-Tetracosapentaenoyl-CoA => (6Z,9Z,12Z,15Z,18Z,21Z)-Tetracosahexaenoyl-CoA. (9Z,12Z,15Z,18Z,21Z)-Tetracosapentaenoyl-CoA + 2 Ferrocytochrome b5 + Oxygen + 2 H+ <=> (6Z,9Z,12Z,15Z,18Z,21Z)-Tetracosahexaenoyl-CoA + 2 Ferricytochrome b5 + 2 H2O (R11110, EC 1.14.19.3). Catalysed by acyl-CoA 6-desaturase (Delta-6 desaturase): FADS2.
- (9Z,12Z,15Z,18Z)-Tetracosatetraenoyl-CoA => (6Z,9Z,12Z,15Z,18Z)-Tetracosapentaenoyl-CoA. (9Z,12Z,15Z,18Z)-Tetracosatetraenoyl-CoA + 2 Ferrocytochrome b5 + Oxygen + 2 H+ <=> (6Z,9Z,12Z,15Z,18Z)-Tetracosapentaenoyl-CoA + 2 Ferricytochrome b5 + 2 H2O (R11111, EC 1.14.19.3). Catalysed by acyl-CoA 6-desaturase (Delta-6 desaturase): FADS2.
- Icosenoyl-CoA => (8Z,11Z)-Icosadienoyl-CoA. Icosenoyl-CoA + 2 Ferrocytochrome b5 + Oxygen + 2 H+ <=> (8Z,11Z)-Icosadienoyl-CoA + 2 Ferricytochrome b5 + 2 H2O (R12168, EC 1.14.19.3). Catalysed by acyl-CoA 6-desaturase (Delta-6 desaturase): FADS2.
- (8Z,11Z)-Icosadienoyl-CoA => (5Z,8Z,11Z)-Icosatrienoyl-CoA. (8Z,11Z)-Icosadienoyl-CoA + 2 Ferrocytochrome b5 + Oxygen + 2 H+ <=> (5Z,8Z,11Z)-Icosatrienoyl-CoA + 2 Ferricytochrome b5 + 2 H2O (R12169, EC 1.14.19.44). Catalysed by acyl-CoA (8-3)-desaturase (Delta-5 desaturase): FADS1 (117030354).
- (11Z,14Z,17Z)-Icosatrienoyl-CoA => (8Z,11Z,14Z,17Z)-Icosatetraenoyl-CoA. (11Z,14Z,17Z)-Icosatrienoyl-CoA + 2 Ferrocytochrome b5 + Oxygen + 2 H+ <=> (8Z,11Z,14Z,17Z)-Icosatetraenoyl-CoA + 2 Ferricytochrome b5 + 2 H2O (R12170, EC 1.14.19.3). Catalysed by acyl-CoA 6-desaturase (Delta-6 desaturase): FADS2.
- (8Z,11Z,14Z,17Z)-Icosatetraenoyl-CoA => (5Z,8Z,11Z,14Z,17Z)-Icosapentaenoyl-CoA. (8Z,11Z,14Z,17Z)-Icosatetraenoyl-CoA + 2 Ferrocytochrome b5 + Oxygen + 2 H+ <=> (5Z,8Z,11Z,14Z,17Z)-Icosapentaenoyl-CoA + 2 Ferricytochrome b5 + 2 H2O (R11060, EC 1.14.19.44). Catalysed by acyl-CoA (8-3)-desaturase (Delta-5 desaturase): FADS1.
- (11Z,14Z)-Icosadienoyl-CoA => 8,11,14-Eicosatrienoyl-CoA. (11Z,14Z)-Icosadienoyl-CoA + 2 Ferrocytochrome b5 + Oxygen + 2 H+ <=> 8,11,14-Eicosatrienoyl-CoA + 2 Ferricytochrome b5 + 2 H2O (R12171, EC 1.14.19.3). Catalysed by acyl-CoA 6-desaturase (Delta-6 desaturase): FADS2.
- 8,11,14-Eicosatrienoyl-CoA => Arachidonyl-CoA. 8,11,14-Eicosatrienoyl-CoA + 2 Ferrocytochrome b5 + Oxygen + 2 H+ <=> Arachidonyl-CoA + 2 Ferricytochrome b5 + 2 H2O (R11059, EC 1.14.19.44). Catalysed by acyl-CoA (8-3)-desaturase (Delta-5 desaturase): FADS1.
- Malonate => Malonyl-CoA. ATP + Malonate + CoA <=> AMP + Diphosphate + Malonyl-CoA (R12300, EC 6.2.1.76, 6.2.1.-). Catalysed by malonyl-CoA/methylmalonyl-CoA synthetase: ACSF3 (117035240).

Other genes on the map:
- ELOVL2 (117027580): elongation of very long chain fatty acids protein 2 isoform X1 [K10205; EC 2.3.1.199]
- ELOVL5 (117017122): elongation of very long chain fatty acids protein 5 [K10244; EC 2.3.1.199]
- ELOVL1 (117027008): elongation of very long chain fatty acids protein 1 [K10247; EC 2.3.1.199]
- ELOVL3 (117036338): elongation of very long chain fatty acids protein 3 [K10248; EC 2.3.1.199]
- ELOVL4 (117020585): elongation of very long chain fatty acids protein 4 [K10249; EC 2.3.1.199]
- ELOVL7 (117025282): elongation of very long chain fatty acids protein 7 [K10250; EC 2.3.1.199]
- HSD17B8 (117018515): estradiol 17-beta-dehydrogenase 8 isoform X1 [K13370; EC 1.1.1.62, 1.1.1.239]

Modules complete in this genome:
- beta-Oxidation, acyl-CoA synthesis (M00086)
- Fatty acid elongation in endoplasmic reticulum (M00415)
- Fatty acid biosynthesis, initiation (M00082)
- Fatty acid biosynthesis, elongation (M00083)
- Fatty acid elongation in mitochondria (M00085)
- beta-Oxidation (M00087)
- beta-Oxidation, peroxisome, VLCFA (M00861)
- Fatty acid biosynthesis in mitochondria, animals (M00873)
